One subsystem of SRR9222096.asm1 (Gibbons-Lab/2021_microbiome_course_data), a genome-scale metabolic model of an organism or community that the file does not name: 9 reactions and 15 genes.
The model file names no subsystems; reactions are grouped by the subsystem or pathway that their identifiers have in BiGG, VMH, KEGG or MetaCyc, so a group may be only a fragment of its pathway.

reaction | equation | compartment | EC | gene rule | PMID
Glutaminase | L-Glutamine + H2O => L-Glutamate + Ammonium | periplasm | 1.4.1.13, 1.4.7.1, 3.5.1.2, 3.5.1.38, 4.3.3.6, 6.3.4.2, 6.3.5.2, 6.3.5.4, 6.3.5.5 | k141_479_7 | -
UDP N acetylglucosamine diphosphorylase | N-Acetyl-D-glucosamine 1-phosphate + H+ + UTP <=> Diphosphate + UDP-N-acetyl-D-galactosamine | cytosol | 2.7.7.23 | - | -
Glutamine synthetase | ATP + L-Glutamate + Ammonium => ADP + L-Glutamine + H+ + Phosphate | cytosol | 6.3.1.2 | k141_173_8 | -
Glutaminase | L-Glutamine + H2O => L-Glutamate + Ammonium | cytosol | 1.4.1.13, 1.4.7.1, 3.5.1.2, 3.5.1.38, 4.3.3.6, 6.3.4.2, 6.3.5.2, 6.3.5.4, 6.3.5.5 | k141_159_37 or k141_159_38 or k141_177_154 or k141_510_34 or k141_54_21 or k141_73_49 | -
Glutamate Decarboxylase | L-Glutamate + H+ => 4-Aminobutanoate + CO2 | cytosol | 4.1.1.15 | k141_177_155 or k141_54_89 | -
Glutamate dehydrogenase  NAD | L-Glutamate + H2O + Nicotinamide adenine dinucleotide <=> 2-Oxoglutarate + H+ + Nicotinamide adenine dinucleotide - reduced + Ammonium | cytosol | 1.4.1.2, 1.4.1.3, 1.4.1.4 | k141_213_70 | -
Glutamate dehydrogenase (NADP) | L-Glutamate + H2O + Nicotinamide adenine dinucleotide phosphate <=> 2-Oxoglutarate + H+ + Nicotinamide adenine dinucleotide phosphate - reduced + Ammonium | cytosol | 1.4.1.13, 1.4.1.3, 1.4.1.4 | k141_213_65 or k141_213_70 or (k141_477_35 and k141_73_49) | -
Glutamate synthase  NADH2 | 2-Oxoglutarate + L-Glutamine + H+ + Nicotinamide adenine dinucleotide - reduced => 2 L-Glutamate + Nicotinamide adenine dinucleotide | cytosol | 1.4.1.14 | k141_363_41 or k141_477_35 or k141_73_49 or (k141_477_35 and k141_477_36) | -
Glutamate synthase (NADPH) | 2-Oxoglutarate + L-Glutamine + H+ + Nicotinamide adenine dinucleotide phosphate - reduced => 2 L-Glutamate + Nicotinamide adenine dinucleotide phosphate | cytosol | 1.4.1.13 | k141_363_41 or k141_477_35 or k141_73_49 or (k141_477_35 and k141_477_36) or (k141_477_35 and k141_73_49) | -

Genes: k141_173_8, k141_177_155, k141_54_89, k141_213_70, k141_213_65, k141_477_35, k141_73_49, k141_159_37, k141_159_38, k141_177_154, k141_510_34, k141_54_21, k141_479_7, k141_363_41, k141_477_36

Subsystem: Glutamate metabolism